One subsystem of AGORA2 Clostridium perfringens F262, a genome-scale metabolic model of Clostridium perfringens F262, version 2.01: 3 reactions and 3 genes.

1. 4-Carboxy-2-hydroxymuconate semialdehyde Hydrolase
   4-Carboxy-2-hydroxymuconate semialdehyde + H2O <-> 4-Carboxy-2-oxo-4-pentenoate + Formate + H+  (cytosol)
   Genes: HA1_RS07350

2. 4-hydroxy-3-polyprenylbenzoate carboxy-lyase
   2-Polyprenylphenol + CO2 <-> 4-Hydroxy-3-polyprenylbenzoate + H+  (cytosol)
   Genes: WP_003480055.1 or WP_003481132.1

3. 4-Oxalocrotonate decarboxylase
   H2O + H+ + 4-Oxalocrotonate <-> 4-Hydroxy-2-oxopentanoate + CO2  (cytosol)
   Genes: WP_003481132.1 or WP_003480055.1

Subsystem: Benzoate degradation